One subsystem of iCY1106 (Fxe/biomodels), a genome-scale metabolic model of an organism or community that the file does not name: 9 reactions and 8 genes.

- reduced thioredoxin + 3'-phospho-5'-adenylyl sulfate => sulfite + oxidized thioredoxin + adenosine 3',5'-bisphosphate in the cytoplasm. phosphoadenylyl-sulfate reductase (thioredoxin) (EC 1.8.4.8), encoded by MA-111-23.
- H2O + adenosine 3',5'-bisphosphate => orthophosphate + adenosine 5'-monophosphate in the cytoplasm. 3(2),5-bisphosphate nucleotidase (EC 3.1.3.7), encoded by MA-153-455.
- 3 H+ + 3 NADPH + sulfite => 3 H2O + 3 NADP+ + hydrogen sulfide in the cytoplasm. Sulfite reductase (NADPH) (EC 1.8.1.2), encoded by (MA-184-562) or (MA-213-330).
- H2O + oxygen + sulfite => H+ + hydrogen peroxide + sulfate in the cytoplasm. sulfite oxidase (EC 1.8.3.1), encoded by MA-213-366.
- adenosine 5'-triphosphate + H+ + sulfate => diphosphate + 5'-adenylyl sulfate in the cytoplasm. sulfate adenylyltransferase (EC 2.7.7.4), encoded by MA-101-248.
- thiosulfate <=> sulfite + sulfur in the cytoplasm. non-enzymatic, no gene assigned.
- l-cysteine + o-succinyl-l-homoserine => H+ + succinate + Cystathionine in the cytoplasm. cystathionine gamma-synthase (EC 2.5.1.48), encoded by MA-162-360.
- H2O + Cystathionine => pyruvate + ammonia + l-homocysteine in the cytoplasm. cystathionine beta-lyase (EC 4.4.1.8), encoded by MA-189-215.
- acetyl coenzyme a + l-serine => CoA + o-acetyl-l-serine in the mitochondrion. Acetyl-CoA:L-serine O-acetyltransferase (EC 2.3.1.30), no gene assigned.

Subsystem: Energy Metabolism:Sulfur metabolism